Reactions with no subsystem in Streptococcus thermophilus (part 3 of 3)
Subsystem of Streptococcus_thermophilus (ChildrenGutMicrobialGEMs), a genome-scale metabolic model of Streptococcus thermophilus. It holds 409 reactions.

271. phosphatidylglycerol phosphate phosphatase (n-C18:1) (rxn09107), EC 3.1.3.27
   H2O + Phosphatidylglycerophosphate dioctadec-11-enoyl -> H+ + Phosphate + Phosphatidylglycerol dioctadec-11-enoyl  (cytosol)

272. glycerol-3-phosphate acyltransferase (C18:1) (rxn08552), EC 2.3.1.15
   Glycerol-3-phosphate + Octadecenoyl-ACP -> ACP + 1-octadec-11-enoyl-sn-glycerol 3-phosphate  (cytosol)

273. 1-octadec-7-enoyl-sn-glycerol 3-phosphate O-acyltransferase (n-C18:1) (rxn08089), EC 2.3.1.51
   1-octadec-11-enoyl-sn-glycerol 3-phosphate + Octadecenoyl-ACP -> ACP + 1,2-dioctadec-11-enoyl-sn-glycerol 3-phosphate  (cytosol)

274. isohexadecanoyl-lipoteichoic acid synthesis (n=24), linked, glucose substituted (rxn10306), EC 2.4.1.52
   24 UDP-glucose + Isohexadecanoyllipoteichoic acid (n=24), linked, unsubstituted <-> 24 UDP + Isohexadecanoyllipoteichoic acid (n=24), linked, glucose substituted  (cytosol)

275. isotetradecanoyl-lipoteichoic acid synthesis (n=24), linked, glucose substituted (rxn10303), EC 2.4.1.52
   24 UDP-glucose + Isotetradecanoyllipoteichoic acid (n=24), linked, unsubstituted <-> 24 UDP + Isotetradecanoyllipoteichoic acid (n=24), linked, glucose substituted  (cytosol)

276. L-Ornithine-ABC transport (rxn05156), EC 3.6.3.21
   ATP [cytosol] + H2O [cytosol] + Ornithine [extracellular] -> H+ [cytosol] + ADP [cytosol] + Phosphate [cytosol] + Ornithine [cytosol]

277. Dipeptide transport via ABC system (ala-gln) (rxn05540), EC 3.6.3.23
   ATP [cytosol] + H2O [cytosol] + Ala-Gln [extracellular] -> H+ [cytosol] + ADP [cytosol] + Phosphate [cytosol] + Ala-Gln [cytosol]

278. L-Isoleucine-ABC transport (rxn05179), EC 3.6.3.22
   ATP [cytosol] + H2O [cytosol] + L-Isoleucine [extracellular] -> H+ [cytosol] + ADP [cytosol] + Phosphate [cytosol] + L-Isoleucine [cytosol]

279. Branched chain amino acid:H+ symporter (Isoleucine) (rxn05244)
   H+ [extracellular] + L-Isoleucine [extracellular] <-> H+ [cytosol] + L-Isoleucine [cytosol]

280. L-Lysine-ABC transport (rxn05151), EC 3.6.3.21
   ATP [cytosol] + H2O [cytosol] + L-Lysine [extracellular] -> H+ [cytosol] + ADP [cytosol] + Phosphate [cytosol] + L-Lysine [cytosol]

281. Betaine-ABC transport (rxn05181), EC 3.A.1.12.-
   ATP [cytosol] + H2O [cytosol] + BET [extracellular] -> H+ [cytosol] + ADP [cytosol] + Phosphate [cytosol] + BET [cytosol]

282. ADPribose ribophosphohydrolase (rxn00775), EC 3.6.1.-
   H2O + ADPribose -> AMP + ribose-5-phosphate  (cytosol)

283. L-Leucine-ABC transport (rxn05161), EC 3.6.3.22
   ATP [cytosol] + H2O [cytosol] + L-Leucine [extracellular] -> H+ [cytosol] + ADP [cytosol] + Phosphate [cytosol] + L-Leucine [cytosol]

284. glycerol-3-phosphate acyltransferase (C14:0) (rxn08547), EC 2.3.1.15
   Glycerol-3-phosphate + Myristoyl-ACP -> ACP + 1-tetradecanoyl-sn-glycerol 3-phosphate  (cytosol)

285. isopentadecanoyl-lipoteichoic acid synthesis (n=24), unlinked, D-alanine substituted (rxn10322)
   24 ATP + 24 D-Alanine + Isopentadecanoyllipoteichoic acid (n=24), linked, unsubstituted -> 24 PPi + 24 AMP + Isopentadecanoyllipoteichoic acid (n=24), linked, D-alanine substituted  (cytosol)

286. ATP synthase (four protons for one ATP) (rxn10042), EC 3.6.3.14
   ADP [cytosol] + Phosphate [cytosol] + 4 H+ [extracellular] <-> 3 H+ [cytosol] + ATP [cytosol] + H2O [cytosol]

287. ATP:Sedoheptulose 7-phosphate 1-phosphotransferase (rxn01343), EC 2.7.1.11
   ATP + Sedoheptulose7-phosphate <-> ADP + Sedoheptulose 1,7-bisphosphate  (cytosol)

288. L-Lactate dehydrogenase (ubiquinone) (rxn08792), EC 1.1.2.3
   L-Lactate + Ubiquinone-8 -> Pyruvate + Ubiquinol-8  (cytosol)

289. iron (II) transport via ABC system (rxn05555)
   ATP [cytosol] + H2O [cytosol] + Fe2+ [extracellular] -> H+ [cytosol] + ADP [cytosol] + Phosphate [cytosol] + Fe2+ [cytosol]

290. palmitoyl-lipoteichoic acid synthesis (n=24), unlinked, D-alanine substituted (rxn10316)
   24 ATP + 24 D-Alanine + Palmitoyllipoteichoic acid (n=24), linked, unsubstituted -> 24 PPi + 24 AMP + Palmitoyllipoteichoic acid (n=24), linked, D-alanine substituted  (cytosol)

291. myristoyl-lipoteichoic acid synthesis (n=24), linked, glucose substituted (rxn10299), EC 2.4.1.52
   24 UDP-glucose + Myristoyllipoteichoic acid (n=24), linked, unsubstituted <-> 24 UDP + Myristoyllipoteichoic acid (n=24), linked, glucose substituted  (cytosol)

292. chlorideion transport out via diffusion (rxn10473)
   Cl- [extracellular] <-> Cl- [cytosol]

293. Biotin ABC transporter (rxn05223)
   ATP [cytosol] + H2O [cytosol] + BIOT [extracellular] -> H+ [cytosol] + ADP [cytosol] + Phosphate [cytosol] + BIOT [cytosol]

294. Dipeptide transport via ABC system (gly-glu) (rxn05534)
   ATP [cytosol] + H2O [cytosol] + gly-glu-L [extracellular] -> H+ [cytosol] + ADP [cytosol] + Phosphate [cytosol] + gly-glu-L [cytosol]

295. manganese transport in via proton symport (rxn05618), EC 2.A.55.-.-
   H+ [extracellular] + Mn2+ [extracellular] -> H+ [cytosol] + Mn2+ [cytosol]

296. NADH:hydrogen-peroxide oxidoreductase (rxn00066), EC 1.11.1.1
   H+ + NADH + H2O2 -> NAD + 2 H2O  (cytosol)

297. diacylglycerol kinase (n-C14:1) (rxn08296), EC 2.7.1.107
   ATP + 1,2-Diacyl-sn-glycerol ditetradec-7-enoyl <-> ADP + 1,2-ditetradec-7-enoyl-sn-glycerol 3-phosphate  (cytosol)

298. CDP-diacylglycerol synthetase (n-C14:1) (rxn08308), EC 2.7.7.41
   CTP + 1,2-ditetradec-7-enoyl-sn-glycerol 3-phosphate <-> PPi + CDP-1,2-ditetradec-7-enoylglycerol  (cytosol)

299. Phosphatidylglycerol synthase (n-C14:1) (rxn09110), EC 2.7.8.5
   Glycerol-3-phosphate + CDP-1,2-ditetradec-7-enoylglycerol <-> CMP + Phosphatidylglycerophosphate ditetradec-7-enoyl  (cytosol)

300. phosphatidylglycerol phosphate phosphatase (n-C14:1) (rxn09103), EC 3.1.3.27
   H2O + Phosphatidylglycerophosphate ditetradec-7-enoyl -> H+ + Phosphate + Phosphatidylglycerol ditetradec-7-enoyl  (cytosol)

301. guanylate kinase (GMP:dATP) (rxn09562), EC 2.7.4.8
   dATP + GMP <-> GDP + dADP  (cytosol)

302. palmitoyl-lipoteichoic acid synthesis (n=24), linked, N-acetylglucosamine substituted (rxn10307), EC 2.7.8.-
   24 UDP-N-acetylglucosamine + Palmitoyllipoteichoic acid (n=24), linked, unsubstituted <-> 24 UDP + Palmitoyllipoteichoic acid (n=24), linked, N-acetyl-D-glucosamine  (cytosol)

303. adenylate kinase (Inorganic triphosphate) (rxn10052), EC 2.7.4.3
   H+ + AMP + Triphosphate <-> PPi + ADP  (cytosol)

304. Potassium uptake (rxn05206), EC 1.A.1.-.-
   K+ [extracellular] <-> K+ [cytosol]

305. Carbonic acid hydro-lyase (rxn00102), EC 4.2.1.1
   H+ + H2CO3 <-> H2O + CO2  (cytosol)

306. Dipeptide transport via ABC system (gly-gln) (rxn05547), EC 3.6.3.23
   ATP [cytosol] + H2O [cytosol] + Gly-Gln [extracellular] -> H+ [cytosol] + ADP [cytosol] + Phosphate [cytosol] + Gly-Gln [cytosol]

307. isotetradecanoyl-lipoteichoic acid synthesis (n=24), linked, N-acetylglucosamine substituted (rxn10312), EC 2.7.8.-
   24 UDP-N-acetylglucosamine + Isotetradecanoyllipoteichoic acid (n=24), linked, unsubstituted <-> 24 UDP + Isotetradecanoyllipoteichoic acid (n=24), linked, N-acetyl-D-glucosamine  (cytosol)

308. Dipeptide transport via ABC system (gly-asn) (rxn05546), EC 3.A.1.5.-
   ATP [cytosol] + H2O [cytosol] + gly-asn-L [extracellular] -> H+ [cytosol] + ADP [cytosol] + Phosphate [cytosol] + gly-asn-L [cytosol]

309. cadmium transport out via ABC system (rxn05516), EC 3.6.3.3
   ATP [cytosol] + H2O [cytosol] + Cd2+ [cytosol] -> H+ [cytosol] + ADP [cytosol] + Phosphate [cytosol] + Cd2+ [extracellular]

310. cadminum transport out via antiport (rxn05517)
   H+ [extracellular] + K+ [extracellular] + Cd2+ [cytosol] <-> H+ [cytosol] + K+ [cytosol] + Cd2+ [extracellular]

311. Maltotriose transport via ABC system (rxn05608), EC 3.6.3.18
   ATP [cytosol] + H2O [cytosol] + Amylotriose [extracellular] -> H+ [cytosol] + ADP [cytosol] + Phosphate [cytosol] + Amylotriose [cytosol]

312. dihydoorotic acid dehydrogenase (quinone8) (rxn08335), EC 1.3.3.1
   S-Dihydroorotate + Ubiquinone-8 -> Orotate + Ubiquinol-8  (cytosol)

313. FE3t4 (rxn05292)
   fe3 [extracellular] -> fe3 [cytosol]

314. L-methionine S-oxide transport via ABC system (rxn05613)
   ATP [cytosol] + H2O [cytosol] + L-Methionine S-oxide [extracellular] -> H+ [cytosol] + ADP [cytosol] + Phosphate [cytosol] + L-Methionine S-oxide [cytosol]

315. glycerol-3-phosphate acyltransferase (C14:1) (rxn08548), EC 2.3.1.15
   Glycerol-3-phosphate + Tetradecenoyl-ACP -> ACP + 1-tetradec-7-enoyl-sn-glycerol 3-phosphate  (cytosol)

316. 1-tetradec-7-enoyl-sn-glycerol 3-phosphate O-acyltransferase (n-C14:1) (rxn08085), EC 2.3.1.51
   Tetradecenoyl-ACP + 1-tetradec-7-enoyl-sn-glycerol 3-phosphate -> ACP + 1,2-ditetradec-7-enoyl-sn-glycerol 3-phosphate  (cytosol)

317. glycerol-3-phosphate acyltransferase (C12:0) (rxn08546), EC 2.3.1.15
   Glycerol-3-phosphate + Dodecanoyl-ACP -> ACP + 1-dodecanoyl-sn-glycerol 3-phosphate  (cytosol)

318. 1-tetradecanoyl-sn-glycerol 3-phosphate O-acyltransferase (n-C12:0) (rxn08083), EC 2.3.1.51
   1-dodecanoyl-sn-glycerol 3-phosphate + Dodecanoyl-ACP -> ACP + 1,2-didodecanoyl-sn-glycerol 3-phosphate  (cytosol)

319. Mercury (Hg+2) ABC transporter (rxn10343)
   ATP [cytosol] + H2O [cytosol] + Hg2+ [cytosol] -> H+ [cytosol] + ADP [cytosol] + Phosphate [cytosol] + Hg2+ [extracellular]

320. Ferrichrome ABC transport (rxn05188)
   ATP [cytosol] + H2O [cytosol] + Ferrichrome [extracellular] -> H+ [cytosol] + ADP [cytosol] + Phosphate [cytosol] + Ferrichrome [cytosol]

321. sulfate transport in via proton symport (rxn05651), EC 2.A.53.-.-
   H+ [extracellular] + Sulfate [extracellular] <-> H+ [cytosol] + Sulfate [cytosol]
   Genes: unknown gene

322. Undecaprenyl-diphospho-N-acetylmuramoyl-(N-acetylglucosamine)- (rxn03406), EC 6.3.1.2
   ATP + NH3 + Undecaprenyl-diphospho-N-acetylmuramoyl-(N-acetylglucosamine)-L-alanyl-D-glutamyl-L-lysyl-D-alanyl-D-alanine -> H+ + ADP + Phosphate + Undecaprenyl-diphospho-N-acetylmuramoyl-(N-acetylglucosamine)-L-alanyl-D-glutaminyl-L-lysyl-D-alanyl-D-alanine  (cytosol)

323. Dipeptide transport via ABC system (ala-gly) (rxn05542), EC 3.6.3.23
   ATP [cytosol] + H2O [cytosol] + L-alanylglycine [extracellular] -> H+ [cytosol] + ADP [cytosol] + Phosphate [cytosol] + L-alanylglycine [cytosol]

324. Proton sodium antiport (rxn05209)
   H+ [cytosol] + Na+ [extracellular] <-> H+ [extracellular] + Na+ [cytosol]

325. Dipeptide transport via ABC system (gly-met) (rxn05535), EC 3.6.3.23
   ATP [cytosol] + H2O [cytosol] + Gly-Met [extracellular] -> H+ [cytosol] + ADP [cytosol] + Phosphate [cytosol] + Gly-Met [cytosol]

326. Uracil ion-coupled transport (rxn05197), EC 2.A.40.-.-
   H+ [extracellular] + Uracil [extracellular] <-> H+ [cytosol] + Uracil [cytosol]

327. myristoyl-lipoteichoic acid synthesis (n=24), unlinked, D-alanine substituted (rxn10317)
   24 ATP + 24 D-Alanine + Myristoyllipoteichoic acid (n=24), linked, unsubstituted -> 24 PPi + 2 H+ + 24 AMP + Myristoyllipoteichoic acid (n=24), linked, D-alanine substituted  (cytosol)

328. anteisopentadecanoyl-lipoteichoic acid synthesis (n=24), linked, N-acetylglucosamine substituted (rxn10314), EC 2.7.8.-
   24 UDP-N-acetylglucosamine + Anteisopentadecanoyllipoteichoic acid (n=24), linked, unsubstituted <-> 24 UDP + Anteisopentadecanoyllipoteichoic acid (n=24), linked, N-acetyl-D-glucosamine  (cytosol)

329. Lead (Pb+2) ABC transporter (rxn10344)
   ATP [cytosol] + H2O [cytosol] + Pb [cytosol] -> H+ [cytosol] + ADP [cytosol] + Phosphate [cytosol] + Pb [extracellular]

330. cobalt transport in/out via permease (no H+) (rxn10474)
   Co2+ [cytosol] <-> Co2+ [extracellular]

331. glycerol-3-phosphate acyltransferase (C16:1) (rxn08550), EC 2.3.1.15
   Glycerol-3-phosphate + Hexadecenoyl-ACP -> ACP + 1-hexadec-9-enoyl-sn-glycerol 3-phosphate  (cytosol)

332. 1-hexadec-7-enoyl-sn-glycerol 3-phosphate O-acyltransferase (n-C16:1) (rxn08087), EC 2.3.1.51
   Hexadecenoyl-ACP + 1-hexadec-9-enoyl-sn-glycerol 3-phosphate -> ACP + 1,2-dihexadec-9-enoyl-sn-glycerol 3-phosphate  (cytosol)

333. Acetamide amidohydrolase (rxn00231), EC 3.5.1.4
   H2O + Acetamide -> Acetate + NH3  (cytosol)

334. Maltose-ABC transport (rxn05170), EC 3.6.3.18, 3.6.3.19, 3.A.1.1.-
   ATP [cytosol] + H2O [cytosol] + Maltose [extracellular] -> H+ [cytosol] + ADP [cytosol] + Phosphate [cytosol] + Maltose [cytosol]

335. Gly-Phe ABC transporters (rxn12850), EC 3.A.1.5.-
   ATP [cytosol] + H2O [cytosol] + Gly-Phe [extracellular] -> ADP [cytosol] + Phosphate [cytosol] + Gly-Phe [cytosol]

336. Farnesyl diphosphate:Isopentenyl diphosphate farnesyl transferase (rxn03843), EC 2.5.1.-
   Isopentenyldiphosphate + Farnesyldiphosphate -> PPi + trans,trans,cis-Geranylgeranyl diphosphate  (cytosol)

337. Urea transport via facilitate diffusion (rxn05667)
   Urea [extracellular] <-> Urea [cytosol]

338. Putrescine-ABC transport (rxn05163), EC 3.6.3.31
   ATP [cytosol] + H2O [cytosol] + Putrescine [extracellular] -> H+ [cytosol] + ADP [cytosol] + Phosphate [cytosol] + Putrescine [cytosol]

339. Dipeptide transport via ABC system (ala-thr) (rxn05545), EC 3.A.1.5.-
   ATP [cytosol] + H2O [cytosol] + ala-L-Thr-L [extracellular] -> H+ [cytosol] + ADP [cytosol] + ala-L-Thr-L [cytosol] + Phosphate [cytosol]

340. D-Methionine-ABC transport (rxn05183), EC 7.4.2.j
   ATP [cytosol] + H2O [cytosol] + D-Methionine [extracellular] -> H+ [cytosol] + ADP [cytosol] + Phosphate [cytosol] + D-Methionine [cytosol]

341. anteisopentadecanoyl-lipoteichoic acid synthesis (n=24), unlinked, D-alanine substituted (rxn10323)
   H+ + 24 ATP + 24 D-Alanine + Anteisopentadecanoyllipoteichoic acid (n=24), linked, unsubstituted -> 24 PPi + 24 AMP + Anteisopentadecanoyllipoteichoic acid (n=24), linked, D-alanine substituted  (cytosol)

342. Dipeptide transport via ABC system (gly-pro-L) (rxn05538), EC 3.A.1.5.-
   ATP [cytosol] + H2O [cytosol] + gly-pro-L [extracellular] -> H+ [cytosol] + ADP [cytosol] + Phosphate [cytosol] + gly-pro-L [cytosol]

343. aminopeptidase (rxn12638)
   H2O + gly-pro-L -> H+ + Glycine + L-Proline  (cytosol)

344. Pyrophosphate phosphohydrolase (rxn00001), EC 3.6.1.1
   PPi + H2O -> 2 H+ + 2 Phosphate  (cytosol)

345. isopentadecanoyl-lipoteichoic acid synthesis (n=24), linked, N-acetylglucosamine substituted (rxn10313), EC 2.7.8.-
   Isopentadecanoyllipoteichoic acid (n=24), linked, unsubstituted + 24 UDP-N-acetylglucosamine <-> 24 UDP + Isopentadecanoyllipoteichoic acid (n=24), linked, N-acetyl-D-glucosamine  (cytosol)

346. riboflavin transport in/out via proton symport (rxn05645)
   H+ [extracellular] + Riboflavin [extracellular] <-> H+ [cytosol] + Riboflavin [cytosol]

347. Fe3+-ABC transport (rxn05195), EC 3.6.3.30
   ATP [cytosol] + H2O [cytosol] + fe3 [extracellular] -> H+ [cytosol] + ADP [cytosol] + Phosphate [cytosol] + fe3 [cytosol]
   Genes: unknown gene

348. rxn04132
   H2O + 5-Hydroxyisourate -> CO2 + (R)-Allantoin  (cytosol)
   Genes: unknown gene

349. rxn04133
   H2O + 5-Hydroxyisourate -> CO2 + Allantoin  (cytosol)
   Genes: unknown gene

350. H2Ot5 (rxn05319)
   H2O [cytosol] -> H2O [extracellular]
   Genes: unknown gene

351. CO2 transport via diffusion (rxn05467)
   CO2 [extracellular] <-> CO2 [cytosol]
   Genes: unknown gene

352. O2 transport via diffusion (rxn05468)
   O2 [extracellular] <-> O2 [cytosol]
   Genes: unknown gene

353. L-2-amino-3-oxobutanoate decarboxylation (spontaneous) (rxn02666)
   H+ + L-2-Amino-acetoacetate -> CO2 + Aminoacetone  (cytosol)
   Genes: unknown gene

354. Ethanolamine:oxygen oxidoreductase (deaminating) (rxn01072), EC 1.4.3.8
   NH3 + H2O2 + Glycolaldehyde -> H2O + O2 + Aminoethanol  (cytosol)
   Genes: unknown gene

355. isochorismate:2-oxoglutarate:cyclodienyltransferase(decarboxylating, (rxn04675), EC 2.5.1.64
   H+ + 2-Oxoglutarate + Isochorismate -> Pyruvate + CO2 + SHCHC  (cytosol)
   Genes: unknown gene

356. L-Arginine,NADPH:oxygen oxidoreductase (nitric-oxide-forming) (rxn00399), EC 1.14.13.39
   H+ + 2 H2O + NADP + 2 Citrulline + 2 NO -> 2 L-Arginine + NADPH + 3 O2  (cytosol)
   Genes: unknown gene

357. hydrogen:NADP+ oxidoreductase (rxn07200), EC 1.12.1.2
   H+ + NADPH -> NADP + H2  (cytosol)
   Genes: unknown gene

358. nitric oxide, NADPH2:oxygen oxidoreductase (rxn03991), EC 1.14.12.17
   NADPH + 2 O2 + 2 NO -> H+ + NADP + 2 Nitrate  (cytosol)
   Genes: unknown gene

359. Nitrate reductase (Ubiquinol-8) (rxn10120), EC 1.7.99.4
   2 H+ [cytosol] + Ubiquinol-8 [cytosol] + Nitrate [cytosol] -> H2O [cytosol] + 2 H+ [extracellular] + Ubiquinone-8 [cytosol] + Nitrite [cytosol]
   Genes: unknown gene

360. 2-octaprenyl-6-methoxyphenol hydroxylase (rxn12224)
   O2 + 2-Octaprenyl-6-methoxyphenol -> H2O + 2-Octaprenyl-6-methoxy-1,4-benzoquinone  (cytosol)
   Genes: unknown gene

361. (S)-3-methyl-2-oxopentanoate:NAD+ 2-oxidoreductase (rxn02269), EC 1.2.1.25
   CoA + NAD + 3MOP -> NADH + CO2 + 2-Methylbutyryl-CoA  (cytosol)
   Genes: unknown gene

362. (S)-2-methylbutanoyl-CoA:oxygen 2,3-oxidoreductase (rxn02268), EC 1.3.99.2
   O2 + 2 2-Methylbutyryl-CoA -> 2 H2O + 2 Tiglyl-CoA  (cytosol)

363. ARGt2 (rxn05303)
   H+ [extracellular] + L-Arginine [extracellular] -> H+ [cytosol] + L-Arginine [cytosol]
   Genes: unknown gene

364. PHEt6 (rxn05306), EC 2.A.3.1.-
   H+ [extracellular] + L-Phenylalanine [extracellular] -> H+ [cytosol] + L-Phenylalanine [cytosol]
   Genes: unknown gene

365. HISt2 (rxn05299)
   H+ [extracellular] + L-Histidine [extracellular] -> H+ [cytosol] + L-Histidine [cytosol]
   Genes: unknown gene

366. O-Succinylbenzoyl-CoA 1,4-dihydroxy-2-naphthoate-lyase (rxn02898), EC 4.1.3.36
   Succinylbenzoyl-CoA -> CoA + 1-4-Dihydroxy-2-naphthoate  (cytosol)
   Genes: unknown gene

367. TECA4S (rxn10197)
   H2O + 30 UDP-glucose + 30 UDP-N-acetyl-D-galactosamine -> 30 UMP + 30 UDP + tcam  (cytosol)
   Genes: unknown gene

368. TYRt6 (rxn05301), EC 2.A.3.1.-
   H+ [extracellular] + L-Tyrosine [extracellular] -> H+ [cytosol] + L-Tyrosine [cytosol]
   Genes: unknown gene

369. 4-Methyl-2-oxopentanoate:NAD+ oxidoreductase (rxn01207), EC 1.2.1.25
   CoA + NAD + 4MOP -> NADH + CO2 + Isovaleryl-CoA  (cytosol)
   Genes: unknown gene

370. calcium transport in/out via proton antiporter (rxn05514), EC 2.A.19.-.-
   H+ [cytosol] + Ca2+ [extracellular] -> H+ [extracellular] + Ca2+ [cytosol]
   Genes: unknown gene

371. Hexadecanoate transport via proton symport (rxn10162)
   H+ [extracellular] + Palmitate [extracellular] -> H+ [cytosol] + Palmitate [cytosol]
   Genes: unknown gene

372. KAS8 (rxn05291), EC 2.3.1.41
   8 CoA + 6 H2O + 14 NADP + 7 CO2 + Palmitate -> 20 H+ + Acetyl-CoA + 14 NADPH + 7 Malonyl-CoA  (cytosol)
   Genes: unknown gene

373. 2-octaprenylphenol hydroxylase (rxn12225)
   O2 + 2 2-Octaprenylphenol -> 2 2-Octaprenyl-6-hydroxyphenol  (cytosol)
   Genes: unknown gene

374. 4-amino-2-methyl-5-phosphomethylpyrimidine synthetase (rxn08131)
   NAD + H2O + AIR -> 4 H+ + NADH + 2 Formate + 4-Amino-5-phosphomethyl-2-methylpyrimidine  (cytosol)
   Genes: unknown gene

375. Octadecanoate transport via proton symport (rxn10161)
   H+ [extracellular] + ocdca [extracellular] -> H+ [cytosol] + ocdca [cytosol]
   Genes: unknown gene

376. Lysophospholipase L2 (2-acylglycerophosphoethanolamine, n-C18:0) (rxn08843), EC 3.1.1.5
   H+ + ocdca + Glycerophosphoethanolamine -> H2O + 2-Acyl-sn-glycero-3-phosphoethanolamine (n-C18:0)  (cytosol)
   Genes: unknown gene

377. Phospholipase A1 (phosphatidylethanolamine, n-C18:0) (periplasm) (rxn09135), EC 3.1.1.32
   H+ + ocdca + 2-Acyl-sn-glycero-3-phosphoethanolamine (n-C18:0) -> H2O + phosphatidylethanolamine dioctadecanoyl  (cytosol)
   Genes: unknown gene

378. Phospholipase A1 (phosphatidate, n-C18:0) (periplasm) (rxn09128), EC 3.1.1.32
   H+ + ocdca + 2-octadecanoyl-sn-glycerol 3-phosphate -> H2O + 1,2-dioctadecanoyl-sn-glycerol 3-phosphate  (cytosol)
   Genes: unknown gene

379. Lysophospholipase L2 (2-acylglycerophosphotidate, n-C18:0) (rxn08822), EC 3.1.1.5
   H+ + Glycerol-3-phosphate + ocdca -> H2O + 2-octadecanoyl-sn-glycerol 3-phosphate  (cytosol)
   Genes: unknown gene

380. fatty-acid--CoA ligase (octadecanoate) (rxn09449), EC 6.2.1.3
   H+ + ATP + CoA + ocdca -> PPi + AMP + strcoa  (cytosol)
   Genes: unknown gene

381. isoheptadecanoyl-UDP-glucosyltransferase (monoglucosyl) (rxn10283)
   UDP-glucose + 1,2-Diisoheptadecanoyl-sn-glycerol -> UDP + Monoglucosyl-1,2 diisoheptadecanoylglycerol  (cytosol)
   Genes: unknown gene

382. isoheptadecanoyl-UDP-glucosyltransferase (diglucosyl) (rxn10274)
   UDP-glucose + Monoglucosyl-1,2 diisoheptadecanoylglycerol -> UDP + Diglucosyl-1,2 diisoheptadecanoylglycerol  (cytosol)
   Genes: unknown gene

383. isoheptadecanoyl-lipoteichoic acid synthesis (n=24), linked, unsubstituted (rxn10292), EC 2.7.8.12
   24 CDPglycerol + Diglucosyl-1,2 diisoheptadecanoylglycerol -> 24 CMP + Isoheptadecanoyllipoteichoic acid (n=24), linked, unsubstituted  (cytosol)
   Genes: unknown gene

384. isoheptadecanoyl-lipoteichoic acid synthesis (n=24), unlinked, D-alanine substituted (rxn10319)
   24 ATP + 24 D-Alanine + Isoheptadecanoyllipoteichoic acid (n=24), linked, unsubstituted -> 24 PPi + 24 AMP + Isoheptadecanoyllipoteichoic acid (n=24), linked, D-alanine substituted  (cytosol)

385. isoheptadecanoyl-lipoteichoic acid synthesis (n=24), linked, N-acetylglucosamine substituted (rxn10310), EC 2.7.8.-
   24 UDP-N-acetylglucosamine + Isoheptadecanoyllipoteichoic acid (n=24), linked, unsubstituted <-> 24 UDP + Isoheptadecanoyllipoteichoic acid (n=24), linked, N-acetyl-D-glucosamine  (cytosol)

386. isoheptadecanoyl-lipoteichoic acid synthesis (n=24), linked, glucose substituted (rxn10301), EC 2.4.1.52
   24 UDP-glucose + Isoheptadecanoyllipoteichoic acid (n=24), linked, unsubstituted <-> 24 UDP + Isoheptadecanoyllipoteichoic acid (n=24), linked, glucose substituted  (cytosol)

387. anteisoheptadecanoyl-UDP-glucosyltransferase (monoglucosyl) (rxn10284)
   UDP-glucose + 1,2-Dianteisoheptadecanoyl-sn-glycerol -> UDP + Monoglucosyl-1,2 dianteisoheptadecanoylglycerol  (cytosol)
   Genes: unknown gene

388. anteisoheptadecanoyl-UDP-glucosyltransferase (diglucosyl) (rxn10275)
   UDP-glucose + Monoglucosyl-1,2 dianteisoheptadecanoylglycerol -> UDP + Diglucosyl-1,2 dianteisoheptadecanoylglycerol  (cytosol)
   Genes: unknown gene

389. anteisoheptadecanoyl-lipoteichoic acid synthesis (n=24), linked, unsubstituted (rxn10293), EC 2.7.8.12
   24 CDPglycerol + Diglucosyl-1,2 dianteisoheptadecanoylglycerol -> 24 CMP + Anteisoheptadecanoyllipoteichoic acid (n=24), linked, unsubstituted  (cytosol)
   Genes: unknown gene

390. anteisoheptadecanoyl-lipoteichoic acid synthesis (n=24), unlinked, D-alanine substituted (rxn10320)
   24 ATP + 24 D-Alanine + Anteisoheptadecanoyllipoteichoic acid (n=24), linked, unsubstituted -> 24 PPi + 24 AMP + Anteisoheptadecanoyllipoteichoic acid (n=24), linked, D-alanine substituted  (cytosol)

391. anteisoheptadecanoyl-lipoteichoic acid synthesis (n=24), linked, glucose substituted (rxn10302), EC 2.4.1.52
   24 UDP-glucose + Anteisoheptadecanoyllipoteichoic acid (n=24), linked, unsubstituted <-> 24 UDP + Anteisoheptadecanoyllipoteichoic acid (n=24), linked, glucose substituted  (cytosol)

392. anteisoheptadecanoyl-lipoteichoic acid synthesis (n=24), linked, N-acetylglucosamine substituted (rxn10311), EC 2.7.8.-
   Anteisoheptadecanoyllipoteichoic acid (n=24), linked, unsubstituted + 24 UDP-N-acetylglucosamine <-> 24 UDP + Anteisoheptadecanoyllipoteichoic acid (n=24), linked, N-acetyl-D-glucosamine  (cytosol)

393. stearoyl-UDP-glucosyltransferase (monoglucosyl) (rxn10282)
   UDP-glucose + 1,2-Diacyl-sn-glycerol dioctadecanoyl -> UDP + Monoglucosyl-1,2 distearoylglycerol  (cytosol)
   Genes: unknown gene

394. stearoyl-UDP-glucosyltransferase (diglucosyl) (rxn10273)
   UDP-glucose + Monoglucosyl-1,2 distearoylglycerol -> UDP + Diglucosyl-1,2 distearoylglycerol  (cytosol)
   Genes: unknown gene

395. stearoyl-lipoteichoic acid synthesis (n=24), linked, unsubstituted (rxn10291), EC 2.7.8.12
   24 CDPglycerol + Diglucosyl-1,2 distearoylglycerol -> Stearoyllipoteichoic acid (n=24), linked, unsubstituted + 24 CMP  (cytosol)
   Genes: unknown gene

396. stearoyl-lipoteichoic acid synthesis (n=24), unlinked, D-alanine substituted (rxn10318)
   24 ATP + Stearoyllipoteichoic acid (n=24), linked, unsubstituted + 24 D-Alanine -> 24 PPi + Stearoyllipoteichoic acid (n=24), linked, D-alanine substituted + 24 AMP  (cytosol)

397. stearoyl-lipoteichoic acid synthesis (n=24), linked, N-acetylglucosamine substituted (rxn10309), EC 2.7.8.-
   Stearoyllipoteichoic acid (n=24), linked, unsubstituted + 24 UDP-N-acetylglucosamine <-> 24 UDP + Stearoyllipoteichoic acid (n=24), linked, N-acetyl-D-glucosamine  (cytosol)

398. stearoyl-lipoteichoic acid synthesis (n=24), linked, glucose substituted (rxn10300), EC 2.4.1.52
   Stearoyllipoteichoic acid (n=24), linked, unsubstituted + 24 UDP-glucose <-> 24 UDP + Stearoyllipoteichoic acid (n=24), linked, glucose substituted  (cytosol)

399. L-tryptophan transport in via proton symport (rxn05663), EC 2.A.3.1.-
   H+ [extracellular] + L-Tryptophan [extracellular] -> H+ [cytosol] + L-Tryptophan [cytosol]
   Genes: unknown gene

400. THRt2 (rxn05300)
   H+ [extracellular] + L-Threonine [extracellular] -> H+ [cytosol] + L-Threonine [cytosol]
   Genes: unknown gene

401. Nitrogen:(NAD) oxidoreductase (N2O-forming) (rxn11937), EC 1.7.99.6
   NAD + H2O + N2 -> NADH + Nitrous oxide  (cytosol)
   Genes: unknown gene

402. GLUt2 (rxn05297)
   H+ [extracellular] + L-Glutamate [extracellular] -> H+ [cytosol] + L-Glutamate [cytosol]
   Genes: unknown gene

403. magnesium transport in/out via permease (no H+) (rxn05616), EC 1.A.35.-.-
   Mg [cytosol] <-> Mg [extracellular]

404. magnesium transport via ABC system (rxn10571), EC 3.6.3.2
   ATP [cytosol] + H2O [cytosol] + Mg [extracellular] -> H+ [cytosol] + ADP [cytosol] + Phosphate [cytosol] + Mg [cytosol]
   Genes: unknown gene

405. cysteine synthase (Thiosulfate) (rxn05733), EC 2.5.1.47
   O-Acetyl-L-serine + trdrd + H2S2O3 -> Acetate + L-Cysteine + trdox + Sulfite  (cytosol)

406. peptide-methionine:thioredoxin-disulfide S-oxidoreductase (rxn07438), EC 1.8.4.12
   H2O + trdox + Peptide-L-methionine <-> trdrd + Peptide-L-methionine (R)-S-oxide  (cytosol)

407. hydrogen peroxide reductase (thioredoxin) (rxn09296), EC 1.11.1.-
   trdrd + H2O2 -> 2 H2O + trdox  (cytosol)

408. Copper transport via ABC system (rxn10481)
   ATP [cytosol] + H2O [cytosol] + Cu2+ [extracellular] -> H+ [cytosol] + ADP [cytosol] + Phosphate [cytosol] + Cu2+ [cytosol]

409. Copper export via ATPase (rxn05528), EC 3.6.3.4
   ATP [cytosol] + H2O [cytosol] + Cu2+ [cytosol] <-> H+ [cytosol] + ADP [cytosol] + Phosphate [cytosol] + Cu2+ [extracellular]